R_reduced_model_CF_WT_P4_Bio143 (LewisLabUCSD/iCHO3K): TRANSPORT, EXTRACELLULAR (part 9 of 11)
Organism: an organism or community that the file does not name
1853 reactions and 342 genes.

- atp c10h12n5o13p3 [cytosol] + h2o [cytosol] + 2-methoxyestradiol-17beta [cytosol] → H+ [cytosol] + phosphate [cytosol] + adp c10h12n5o10p2 [cytosol] + 2-methoxyestradiol-17beta [extracellular space]. Transport of 2-Methoxyestradiol-17Beta, Extracellular, encoded by Abcb1.
- atp c10h12n5o13p3 [cytosol] + h2o [cytosol] + taurodeoxycholate [cytosol] → H+ [cytosol] + phosphate [cytosol] + adp c10h12n5o10p2 [cytosol] + taurodeoxycholate [extracellular space]. Transport of Taurodeoxycholate, encoded by Abcb11 or Abcc3 or Abcc2.
- taurodeoxycholate [cytosol] ⇌ taurodeoxycholate [extracellular space]. DDRxns062, no gene assigned.
- (-)-salsolinol [cytosol] ⇌ (-)-salsolinol [extracellular space]. Facilitated Diffusion Through Uniport Oct2 into Extracellular Space, encoded by Slc22a2.
- atp c10h12n5o13p3 [cytosol] + h2o [cytosol] + cholic acid-24glucuronide, ca-24g [cytosol] → H+ [cytosol] + phosphate [cytosol] + adp c10h12n5o10p2 [cytosol] + cholic acid-24glucuronide, ca-24g [extracellular space]. Glucuronidated bile acid excretion (CA-24G), encoded by Abcc3 or Abcc3 or Abcc3 or Abcc2 or Abcg2.
- atp c10h12n5o13p3 [cytosol] + h2o [cytosol] + camp c10h11n5o6p [cytosol] → H+ [cytosol] + phosphate [cytosol] + adp c10h12n5o10p2 [cytosol] + camp c10h11n5o6p [extracellular space]. cAMP transport (ATP-dependent), encoded by Abcc4 or Abcc5.
- beta-carotene [extracellular space] ⇌ beta-carotene [cytosol]. beta-carotene transport via diffusion, no gene assigned.
- (-)-trans-carveol [extracellular space] ⇌ (-)-trans-carveol [cytosol]. xenobiotic transport, no gene assigned.
- n-carbamoyl-l-aspartate [extracellular space] ⇌ n-carbamoyl-l-aspartate [cytosol]. Transport of N-carbamoyl-L-aspartate, no gene assigned.
- adenosylcobalamin [extracellular space] → adenosylcobalamin [cytosol]. Transport of Adenosylcobalamin into the Intestine, encoded by Cblif and Cubn.
- atp c10h12n5o13p3 [cytosol] + h2o [cytosol] + chenodeoxycholic acid-24glucuronide, cdca-24g [cytosol] → H+ [cytosol] + phosphate [cytosol] + adp c10h12n5o10p2 [cytosol] + chenodeoxycholic acid-24glucuronide, cdca-24g [extracellular space]. Glucuronidated bile acid excretion (CDCA-24G), encoded by Abcc3 or Abcb11 or Abcc2 or Abcg2.
- atp c10h12n5o13p3 [cytosol] + h2o [cytosol] + chenodeoxycholic acid-3glucuronide, cdca-3g [cytosol] → H+ [cytosol] + phosphate [cytosol] + adp c10h12n5o10p2 [cytosol] + chenodeoxycholic acid-3glucuronide, cdca-3g [extracellular space]. Glucuronidated bile acid excretion (CDCA-3G), encoded by Abcc3 or Abcb11 or Abcc2 or Abcg2.
- atp c10h12n5o13p3 [cytosol] + h2o [cytosol] + 17alpha-hydroxypregnenolone sulfate [cytosol] → H+ [cytosol] + phosphate [cytosol] + adp c10h12n5o10p2 [cytosol] + 17alpha-hydroxypregnenolone sulfate [extracellular space]. Transport of 17Alpha-Hydroxypregnenolone Sulfate, Extracellular, encoded by Abcb1.
- atp c10h12n5o13p3 [cytosol] + h2o [cytosol] + 11-Dehydro-thromboxane B2 [cytosol] → H+ [cytosol] + phosphate [cytosol] + adp c10h12n5o10p2 [cytosol] + 11-Dehydro-thromboxane B2 [extracellular space]. Transport (ATP-Dependent) into Extracellular Space, encoded by Abcc4 or Abcc1.
- atp c10h12n5o13p3 [cytosol] + h2o [cytosol] + 5alpha-androstane-3alpha,17beta-diol [cytosol] → H+ [cytosol] + phosphate [cytosol] + adp c10h12n5o10p2 [cytosol] + 5alpha-androstane-3alpha,17beta-diol [extracellular space]. Transport of 5Alpha-Androstane-3Alpha, 17Beta-Diol, Extracellular, encoded by Abcb1.
- atp c10h12n5o13p3 [cytosol] + h2o [cytosol] + allopregnanolone [cytosol] → H+ [cytosol] + phosphate [cytosol] + adp c10h12n5o10p2 [cytosol] + allopregnanolone [extracellular space]. Transport of Allopregnanolone, Extracellular, encoded by Abcb1.
- atp c10h12n5o13p3 [cytosol] + h2o [cytosol] + 11-cis-eicosenoate [extracellular space] → H+ [cytosol] + phosphate [cytosol] + adp c10h12n5o10p2 [cytosol] + 11-cis-eicosenoate [cytosol]. Transport of 11-Cis-Eicosenoate, Active, encoded by Slc27a1 or Slc27a2 or Slc27a3 or Slc27a4 or Slc27a5 or Slc27a6.
- 11-cis-eicosenoate [extracellular space] ⇌ 11-cis-eicosenoate [cytosol]. HMR 0292, encoded by Slc27a6 or Fabp3 or Slc27a1 or Cd36 or Slc27a3 or LOC100754451 or Fabp1 or Fabp7 or Fabp5 or Slc27a4 or Fabp6 or Fabp4 or Fabp12 or Fabp9.
- 7,8-dihydrobiopterin [extracellular space] ⇌ 7,8-dihydrobiopterin [cytosol]. Transport by Ent1/Ent2 into Extracellular Space, encoded by Slc29a2 or LOC100754792.
- H+ [cytosol] + n-methylsalsolinol [cytosol] ⇌ H+ [extracellular space] + n-methylsalsolinol [extracellular space]. Transport by Pmat Transporter into Extracellular Space, no gene assigned.
- n-methylsalsolinol [cytosol] ⇌ n-methylsalsolinol [extracellular space]. Facilitated Diffusion Through Uniport Oct2 into Extracellular Space, encoded by Slc22a2.
- atp c10h12n5o13p3 [cytosol] + h2o [cytosol] + 5-s-glutathionyl-dopamine [cytosol] → H+ [cytosol] + phosphate [cytosol] + adp c10h12n5o10p2 [cytosol] + 5-s-glutathionyl-dopamine [extracellular space]. Transport of 5-S-Glutathionyl-Dopamine, encoded by Ralbp1 or Abcc1.
- atp c10h12n5o13p3 [cytosol] + h2o [cytosol] + 5-s-glutathionyl-l-dopa [cytosol] → H+ [cytosol] + phosphate [cytosol] + adp c10h12n5o10p2 [cytosol] + 5-s-glutathionyl-l-dopa [extracellular space]. Transport of 5-S-Glutathionyl-L-Dopa, encoded by Ralbp1 or Abcc1.
- atp c10h12n5o13p3 [cytosol] + h2o [cytosol] + 21-hydroxyallopregnanolone [cytosol] → H+ [cytosol] + phosphate [cytosol] + adp c10h12n5o10p2 [cytosol] + 21-hydroxyallopregnanolone [extracellular space]. Transport of 21-Hydroxyallopregnanolone, Extracellular, encoded by Abcb1.
- 5-methoxytryptophol [cytosol] ⇌ 5-methoxytryptophol [extracellular space]. 5-Methoxytryptophol Transport, Cytosol, encoded by Slc22a8 or Slc22a6.
- atp c10h12n5o13p3 [cytosol] + h2o [cytosol] + 5,12,20-trihete [cytosol] → H+ [cytosol] + phosphate [cytosol] + adp c10h12n5o10p2 [cytosol] + 5,12,20-trihete [extracellular space]. Transport of 5, 12, 20-Trihete, Active Transport, no gene assigned.
- atp c10h12n5o13p3 [cytosol] + h2o [cytosol] + 5-hepe; 5-hydroxyeicosapentaenoate [cytosol] → H+ [cytosol] + phosphate [cytosol] + adp c10h12n5o10p2 [cytosol] + (+-)-5-hydroxy-6e,8z,11z,14z,17z-eicosapentaenoic acid [extracellular space]. Transport (ATP-Dependent) into Extracellular Space, encoded by Abcc4 or Abcc1.
- atp c10h12n5o13p3 [cytosol] + h2o [cytosol] + 18r-hepe [cytosol] → H+ [cytosol] + phosphate [cytosol] + adp c10h12n5o10p2 [cytosol] + 18r-hydroxy-5z,8z,11z,14z,16e-eicosapentaenoic acid [extracellular space]. Transport (ATP-Dependent) into Extracellular Space, encoded by Abcc4 or Abcc1.
- atp c10h12n5o13p3 [cytosol] + h2o [cytosol] + 5,15-dihete [cytosol] → H+ [cytosol] + phosphate [cytosol] + adp c10h12n5o10p2 [cytosol] + 5,15-dihete [extracellular space]. Transport (ATP-Dependent) into Extracellular Space, encoded by Abcc4 or Abcc1.
- 2 H+ [extracellular space] + cys gly c5h10n2o3s [extracellular space] → 2 H+ [cytosol] + cys gly c5h10n2o3s [cytosol]. Cys-Gly transport in via proton symport, encoded by Slc15a2.
- atp c10h12n5o13p3 [cytosol] + h2o [cytosol] + 3',5'-cyclic gmp [cytosol] → H+ [cytosol] + phosphate [cytosol] + adp c10h12n5o10p2 [cytosol] + 3',5'-cyclic gmp [extracellular space]. cGMP transport (ATP-dependent), encoded by Abcc4 or Abcc5.
- h2o + cholesterol ester → H+ + chsterol c + rtotal c in the extracellular space. hydrolysis of cholesterol ester by cholesterol esterase (EC 3.1.1.13), encoded by Lipa.
- rtotal c [extracellular space] ⇌ rtotal c [cytosol]. RTOTAL transport, no gene assigned.
- atp c10h12n5o13p3 [cytosol] + h2o [cytosol] + chsterol c [cytosol] → H+ [cytosol] + phosphate [cytosol] + adp c10h12n5o10p2 [cytosol] + chsterol c [extracellular space]. cholesterol efflux (ATP depedent), encoded by Abca1 or (Abcg5 and Abcg8).
- chtn c [extracellular space] ⇌ chtn c [cytosol]. Chitin transport, no gene assigned.
- 2 sodium [extracellular space] + citrate [extracellular space] ⇌ citrate [cytosol] + 2 sodium [cytosol]. citrate transport via sodium symport, encoded by Slc13a2.
- 3 sodium [extracellular space] + citrate [extracellular space] ⇌ citrate [cytosol] + 3 sodium [cytosol]. citrate transport via sodium symport (1:3), encoded by Slc13a2 or Slc13a3.
- 4 sodium [extracellular space] + citrate [extracellular space] ⇌ citrate [cytosol] + 4 sodium [cytosol]. citrate transport via sodium symport, encoded by Slc13a5.
- H+ [extracellular space] + citrate [extracellular space] ⇌ H+ [cytosol] + citrate [cytosol]. Active transport, no gene assigned.
- co2 [extracellular space] ⇌ co2 [cytosol]. CO2 transporter via diffusion, encoded by Aqp1.
- ubiquinone-10 [extracellular space] ⇌ ubiquinone-10 [cytosol]. Transport of q10, no gene assigned.
- carbon monoxide [cytosol] ⇌ carbon monoxide [extracellular space]. CO transporter via diffusion, no gene assigned.
- coumarin; 2h-1-benzopyran-2-one [extracellular space] ⇌ coumarin; 2h-1-benzopyran-2-one [cytosol]. xenobiotic transport, encoded by Slco3a1.
- ceramide 1-phosphate(2-) [cytosol] ⇌ ceramide 1-phosphate(2-) [extracellular space]. crmp hs transport, no gene assigned.
- crtsl c [extracellular space] ⇌ cortisole [cytosol]. cortisol transport, no gene assigned.
- corticosterone [extracellular space] ⇌ corticosterone [cytosol]. corticosterone transport, no gene assigned.
- cytosine [extracellular space] ⇌ cytosine [cytosol]. cytosine transport via facilated diffusion, encoded by Slc29a2.
- chondroitin sulfate a (galnac4s-glca) proteoglycan [Golgi apparatus] → chondroitin sulfate a (galnac4s-glca) proteoglycan [extracellular space]. chondroitin sulfate A transport, golgi to extracellular, no gene assigned.
- chondroitin sulfate b / dermatan sulfate (idoa2s-galnac4s) proteoglycan [Golgi apparatus] → chondroitin sulfate b / dermatan sulfate (idoa2s-galnac4s) proteoglycan [extracellular space]. chondroitin sulfate B transport, golgi to extracellular, no gene assigned.
- chondroitin sulfate c (galnac6s-glca) proteoglycan [Golgi apparatus] → chondroitin sulfate c (galnac6s-glca) proteoglycan [extracellular space]. chondroitin sulfate C transport, golgi to extracellular, no gene assigned.
- chondroitin sulfate d (glcnac6s-glca2s) proteoglycan [Golgi apparatus] → chondroitin sulfate d (glcnac6s-glca2s) proteoglycan [extracellular space]. chondroitin sulfate D transport, golgi to extracellular, no gene assigned.
- chondroitin sulfate e (galnac4,6dis-glca) proteoglycan [Golgi apparatus] → chondroitin sulfate e (galnac4,6dis-glca) proteoglycan [extracellular space]. chondroitin sulfate E transport, golgi to extracellular, no gene assigned.
- hydrogen cyanide [extracellular space] ⇌ hydrogen cyanide [cytosol]. Cyanide transport via diffusion (extracellular to cytosol), no gene assigned.
- cytidine [extracellular space] ⇌ cytidine [cytosol]. cytidine facilated transport in cytosol, encoded by Slc29a2 or LOC100754792.
- H+ [extracellular space] + cytidine [extracellular space] ⇌ H+ [cytosol] + cytidine [cytosol]. Cytidine Transport in via Proton Symport, Reversible, no gene assigned.
- sodium [extracellular space] + cytidine [extracellular space] → sodium [cytosol] + cytidine [cytosol]. cytidine transport in via sodium symport, encoded by LOC100751684 or LOC100758335.
- 2 sodium [extracellular space] + cytidine [extracellular space] → 2 sodium [cytosol] + cytidine [cytosol]. cytidine transport (1:2 Na/cytd cotransport), encoded by LOC100758335.
- deoxyadenosine [extracellular space] ⇌ deoxyadenosine [cytosol]. deoxyadenosine transport via diffusion, encoded by Slc29a2.
- Diacylglycerol [extracellular space] ⇌ Diacylglycerol [cytosol]. diacylglycerol transport, no gene assigned.
- atp c10h12n5o13p3 [cytosol] + h2o [cytosol] + deoxycholic acid-24glucuronide, cda-24g [cytosol] → H+ [cytosol] + phosphate [cytosol] + adp c10h12n5o10p2 [cytosol] + deoxycholic acid-24glucuronide, cda-24g [extracellular space]. Glucuronidated bile acid excretion (DCA-24g), encoded by Abcc3 or Abcb11 or Abcc2 or Abcg2.
- atp c10h12n5o13p3 [cytosol] + h2o [cytosol] + deoxycholic acid-3glucuronide, cda-3g [cytosol] → H+ [cytosol] + phosphate [cytosol] + adp c10h12n5o10p2 [cytosol] + deoxycholic acid-3glucuronide, cda-3g [extracellular space]. Glucuronidated bile acid excretion (DCA-3G), encoded by Abcc3 or Abcb11 or Abcc2 or Abcg2.
- deoxycytidine [extracellular space] ⇌ deoxycytidine [cytosol]. deoxycytidine transport via diffusion, encoded by Slc29a2.
- maltotriose c18h32o16 [cytosol] ⇌ maltotriose c18h32o16 [extracellular space]. DDRxns182, no gene assigned.
- maltoheptaose [cytosol] ⇌ maltoheptaose [extracellular space]. DDRxns184, encoded by Slc22a2.
- debrisoquine c [extracellular space] ⇌ debrisoquine c [cytosol]. debrisoquine uniport, encoded by Slc22a2.
- deoxyguanosine [extracellular space] ⇌ deoxyguanosine [cytosol]. deoyguanosine transport via diffusion, encoded by Slc29a2.
- dehydroascorbate [extracellular space] ⇌ dehydroascorbate [cytosol]. dehydroascorbate transport (uniport), encoded by LOC100770570 or Slc2a1.
- atp c10h12n5o13p3 [cytosol] + h2o [cytosol] + 3alpha,7alpha-dihydroxy-5beta-cholestanate [cytosol] → H+ [cytosol] + phosphate [cytosol] + adp c10h12n5o10p2 [cytosol] + 3alpha,7alpha-dihydroxy-5beta-cholestanate [extracellular space]. Transport of 3Alpha, 7Alpha-Dihydroxy-5Beta-Cholestanate, Active Transport, encoded by Abcc3 or Abcb11.
- sodium [cytosol] + 3alpha,7alpha-dihydroxy-5beta-cholestanate [cytosol] ⇌ sodium [extracellular space] + 3alpha,7alpha-dihydroxy-5beta-cholestanate [extracellular space]. Transport of 3Alpha, 7Alpha-Dihydroxy-5Beta-Cholestanate, Sodium Symport, encoded by Slc10a1 or Slc10a2 or Slc10a4 or Slc10a5.
- atp c10h12n5o13p3 [cytosol] + h2o [cytosol] + digalactosylceramidesulfate [cytosol] → H+ [cytosol] + phosphate [cytosol] + adp c10h12n5o10p2 [cytosol] + digalactosylceramidesulfate [extracellular space]. Extracellular Transport of Digalactosylceramidesulfate, Active Transport, encoded by Abcb1 or Abcc1.
- digalactosylceramidesulfate [cytosol] ⇌ digalactosylceramidesulfate [extracellular space]. digalsgalside hs transport, no gene assigned.
- deoxyinosine [extracellular space] ⇌ deoxyinosine [cytosol]. deoxyinosine transport via diffusion, encoded by Slc29a2.
- dmantipyrine c [extracellular space] ⇌ dmantipyrine c [cytosol]. xenobiotic transport, no gene assigned.
- d-3-amino-isobutanoate [cytosol] → d-3-amino-isobutanoate [extracellular space]. D-3-amino-isobutyrate transport, no gene assigned.
- H+ [extracellular space] + (r)-lactate [extracellular space] ⇌ H+ [cytosol] + (r)-lactate [cytosol]. D-lactate transport via proton symport, encoded by Slc16a7 or Slc16a8 or Slc16a1 or Slc16a3.
- 2,6 dimethylheptanoyl carnitine [cytosol] ⇌ 2,6 dimethylheptanoyl carnitine [extracellular space]. 2,6 dimethylheptanoyl carnitine transport, no gene assigned.
- atp c10h12n5o13p3 [cytosol] + h2o [cytosol] + dopamine-3-o-glucuronide [cytosol] → H+ [cytosol] + phosphate [cytosol] + adp c10h12n5o10p2 [cytosol] + dopamine-3-o-glucuronide [extracellular space]. Dopamine 3-O-Glucuronide Transport, encoded by Abcc1 or Abcc10.
- atp c10h12n5o13p3 [cytosol] + h2o [cytosol] + dopamine-4-o-glucuronide [cytosol] → H+ [cytosol] + phosphate [cytosol] + adp c10h12n5o10p2 [cytosol] + dopamine-4-o-glucuronide [extracellular space]. Dopamine 4-O-Glucuronide Transport, encoded by Abcc1 or Abcc10.
- dopamine 3-o-sulfate [cytosol] → dopamine 3-o-sulfate [extracellular space]. Dopamine 3-0-sulfate transport (diffusion), no gene assigned.
- deoxyribose c5h10o4 [extracellular space] ⇌ deoxyribose c5h10o4 [cytosol]. deoxyribose transport via diffusion, no gene assigned.
- deoxyuridine [extracellular space] ⇌ deoxyuridine [cytosol]. deoxyuridine transport via diffusion, encoded by Slc29a2.
- 8,9 epxoy aflatoxin b1 [extracellular space] ⇌ 8,9 epxoy aflatoxin b1 [cytosol]. xenobiotic transport, no gene assigned.
- atp c10h12n5o13p3 [cytosol] + h2o [cytosol] + 16alpha-hydroxydehydroepiandrosterone [cytosol] → H+ [cytosol] + phosphate [cytosol] + adp c10h12n5o10p2 [cytosol] + 16alpha-hydroxydehydroepiandrosterone [extracellular space]. Transport of 16Alpha-Hydroxydehydroepiandrosterone, Extracellular, encoded by Abcb1.
- hydroxylated ebastine [extracellular space] ⇌ hydroxylated ebastine [cytosol]. xenobiotic transport, encoded by Abcb1.
- ebastine c [extracellular space] ⇌ ebastine c [cytosol]. xenobiotic transport, encoded by Abcb1.
- (5z,9e,14z)-(8xi,11r,12s)-11,12-epoxy-8-hydroxyicosa-5,9,14-trienoate [cytosol] ⇌ (5z,9e,14z)-(8xi,11r,12s)-11,12-epoxy-8-hydroxyicosa-5,9,14-trienoate [extracellular space]. EDRxns036, encoded by Slc27a1.
- estradiol c [extracellular space] ⇌ estradiol c [cytosol]. estradiol transport, no gene assigned.
- atp c10h12n5o13p3 [cytosol] + h2o [cytosol] + 16-glucuronide-estriol [cytosol] → H+ [cytosol] + phosphate [cytosol] + adp c10h12n5o10p2 [cytosol] + 16-glucuronide-estriol [extracellular space]. glucuronidated compound transport, encoded by Abcc1 or Abcc10.
- atp c10h12n5o13p3 [cytosol] + h2o [cytosol] + estrone 3-glucosiduronic acid [cytosol] → H+ [cytosol] + phosphate [cytosol] + adp c10h12n5o10p2 [cytosol] + estrone 3-glucosiduronic acid [extracellular space]. ABC transporter, encoded by Abcc3.
- ethanol [extracellular space] ⇌ ethanol [cytosol]. ethanol reversible transport, no gene assigned.
- H+ [extracellular space] + iron (fe2+) [extracellular space] → H+ [cytosol] + iron (fe2+) [cytosol]. uptake of food iron by DMT1 transporter, encoded by Slc11a2.
- iron (fe2+) [extracellular space] → iron (fe2+) [cytosol]. iron (II) transport, no gene assigned.
- h2o + fmn c17h19n4o9p → phosphate + riboflavin c17h20n4o6 in the extracellular space. FMNALKPle, encoded by Acp1 or LOC100751774.
- atp c10h12n5o13p3 [cytosol] + h2o [cytosol] + riboflavin c17h20n4o6 [extracellular space] → H+ [cytosol] + phosphate [cytosol] + adp c10h12n5o10p2 [cytosol] + riboflavin c17h20n4o6 [cytosol]. riboflavin transport (ATP dependent), encoded by Slc52a3.
- riboflavin c17h20n4o6 [extracellular space] ⇌ riboflavin c17h20n4o6 [cytosol]. Postulated transport reaction, no gene assigned.
- H+ [extracellular space] + riboflavin c17h20n4o6 [extracellular space] → H+ [cytosol] + riboflavin c17h20n4o6 [cytosol]. riboflavin transport inout via proton symport, encoded by Slc52a2 or Slc52a3.
- d-fructose [extracellular space] → d-fructose [cytosol]. D-fructose transport in via uniport, encoded by Slc2a2 or Slc2a5 or LOC100773299 or Slc2a8 or Slc2a9.
- sodium [extracellular space] + d-fructose [extracellular space] → sodium [cytosol] + d-fructose [cytosol]. D-fructose transport via sodium cotransport, encoded by Slc5a10 or Slc5a9.
- iii3fuc-nlc6cer [extracellular space] ⇌ iii3fuc-nlc6cer [cytosol]. blood group intracellular transport, no gene assigned.
- lea glycolipid [extracellular space] ⇌ lea glycolipid [cytosol]. blood group intracellular transport, no gene assigned.
- (gal)2 (galnac)1 (glc)1 (glcnac)1 (lfuc)2 (cer)1 [extracellular space] ⇌ (gal)2 (galnac)1 (glc)1 (glcnac)1 (lfuc)2 (cer)1 [cytosol]. blood group intracellular transport, no gene assigned.
- iv3-a-neuac,iii3-a-fuc-nlc4cer [extracellular space] ⇌ iv3-a-neuac,iii3-a-fuc-nlc4cer [cytosol]. blood group intracellular transport, no gene assigned.
- iv3-a-neu5ac,iii4-a-fuc-lc4cer [extracellular space] ⇌ iv3-a-neu5ac,iii4-a-fuc-lc4cer [cytosol]. blood group intracellular transport, no gene assigned.
- ley glycolipid [extracellular space] ⇌ ley glycolipid [cytosol]. blood group intracellular transport, no gene assigned.
- v3fuc,iii3fuc-nlc6cer [extracellular space] ⇌ v3fuc,iii3fuc-nlc6cer [cytosol]. blood group intracellular transport, no gene assigned.
- (gal)4 (glc)1 (glcnac)3 (lfuc)3 (cer)1 (13 - 14) [extracellular space] ⇌ (gal)4 (glc)1 (glcnac)3 (lfuc)3 (cer)1 (13 - 14) [cytosol]. blood group intracellular transport, no gene assigned.
- (gal)3 (glc)1 (glcnac)2 (lfuc)3 (cer)1 (14) [extracellular space] ⇌ (gal)3 (glc)1 (glcnac)2 (lfuc)3 (cer)1 (14) [cytosol]. blood group intracellular transport, no gene assigned.
- leb glycolipid [extracellular space] ⇌ leb glycolipid [cytosol]. blood group intracellular transport, no gene assigned.
- lacto-n-fucopentaosyl iii ceramide [extracellular space] ⇌ lacto-n-fucopentaosyl iii ceramide [cytosol]. blood group intracellular transport, no gene assigned.
- (gal)3 (glc)1 (glcnac)1 (lfuc)2 (cer)1 [extracellular space] ⇌ (gal)3 (glc)1 (glcnac)1 (lfuc)2 (cer)1 [cytosol]. blood group intracellular transport, no gene assigned.
- fucosyl galactosylgloboside [cytosol] ⇌ fucosyl galactosylgloboside [extracellular space]. fucgalgbside hs transport, no gene assigned.
- gal-glcnac-gal globoside [cytosol] ⇌ gal-glcnac-gal globoside [extracellular space]. galacglcgalgbside hs transport, no gene assigned.
- (gal)3 (glc)1 (glcnac)1 (lfuc)1 (cer)1 (12-14) [extracellular space] ⇌ (gal)3 (glc)1 (glcnac)1 (lfuc)1 (cer)1 (12-14) [cytosol]. blood group intracellular transport, no gene assigned.
- (gal)4 (glc)1 (glcnac)2 (lfuc)1 (cer)1 (14) [extracellular space] ⇌ (gal)4 (glc)1 (glcnac)2 (lfuc)1 (cer)1 (14) [cytosol]. blood group intracellular transport, no gene assigned.
- (gal)6 (glc)1 (glcnac)3 (lfuc)2 (cer)1 [extracellular space] ⇌ (gal)6 (glc)1 (glcnac)3 (lfuc)2 (cer)1 [cytosol]. blood group intracellular transport, no gene assigned.
- gal-gal-gal-gal-gal-glc-cer [cytosol] ⇌ gal-gal-gal-gal-gal-glc-cer [extracellular space]. galgalgalthcrm hs transport, no gene assigned.
- d-galactose [extracellular space] ⇌ d-galactose [cytosol]. galactose transport (uniport), encoded by Slc2a1 or Slc2a2 or LOC100770570 or Slc2a8 or Slc2a10.
- 2 H+ [extracellular space] + d-galactose [extracellular space] ⇌ 2 H+ [cytosol] + d-galactose [cytosol]. D-galactose transport via proton symport, encoded by Slc5a1 or Slc5a2 or Slc5a9 or Slc5a10.
- sodium [extracellular space] + d-galactose [extracellular space] ⇌ sodium [cytosol] + d-galactose [cytosol]. galactose transport via sodium symport, encoded by Slc5a1 or Slc5a2 or Slc5a9 or Slc5a10.
- 2 sodium [extracellular space] + d-galactose [extracellular space] ⇌ 2 sodium [cytosol] + d-galactose [cytosol]. galactose transport via sodium symport, encoded by Slc5a1 or Slc5a2 or Slc5a9 or Slc5a10.
- galactitol [cytosol] ⇌ galactitol [extracellular space]. Transport of Galactitol, no gene assigned.
- d-glucosamine [extracellular space] ⇌ d-glucosamine [cytosol]. glucosamine transport (uniport), encoded by Slc2a1 or Slc2a2 or Slc2a4.
- globoside [cytosol] ⇌ globoside [extracellular space]. globoside transport, no gene assigned.
- gd1beta [cytosol] ⇌ gd1beta [extracellular space]. gd1b2 hs transport, no gene assigned.
- gd1c [cytosol] ⇌ gd1c [extracellular space]. gd1c hs transport, no gene assigned.
- d-glucose [endoplasmic reticulum] → d-glucose [extracellular space]. glucose efflux from endoplasmic reticulum via membrane vesicle, no gene assigned.
- d-glucose [extracellular space] → d-glucose [cytosol]. glucose transport (uniport), cytosolic, encoded by Slc2a1 or Slc2a2 or LOC100770570 or Slc2a4 or Slc2a6 or LOC100773299 or Slc2a8 or Slc2a9 or Slc2a10 or Slc2a12.
- H+ [extracellular space] + d-glucose [extracellular space] ⇌ H+ [cytosol] + d-glucose [cytosol]. glucose transport in via proton symport, cytosolic, encoded by LOC100750542.
- sodium [extracellular space] + d-glucose [extracellular space] ⇌ d-glucose [cytosol] + sodium [cytosol]. glucose transport via sodium symport, cytosolic, encoded by Slc5a2 or Slc5a9 or Slc5a10.
- 2 sodium [extracellular space] + d-glucose [extracellular space] ⇌ d-glucose [cytosol] + 2 sodium [cytosol]. glucose transport via sodium symport, cytosolic, encoded by Slc5a1.
- d-gluconate [cytosol] ⇌ d-gluconate [extracellular space]. Gluconate transport, encoded by Slc26a7.
- (s)-glycerate [cytosol] → (s)-glycerate [extracellular space]. L-glycerate export, no gene assigned.
- glcnac-alpha-1,4-core 1 [extracellular space] ⇌ glcnac-alpha-1,4-core 1 [cytosol]. Transport of gncore 1, Extracellular, no gene assigned.
- gp1c alpha [cytosol] ⇌ gp1c alpha [extracellular space]. gp1calpha hs transport, no gene assigned.
- gp1c [cytosol] ⇌ gp1c [extracellular space]. gp1c hs transport, no gene assigned.
- gq1balpha [cytosol] ⇌ gq1balpha [extracellular space]. gq1balpha hs transport, no gene assigned.
- gq1b [cytosol] ⇌ gq1b [extracellular space]. gq1b hs transport, no gene assigned.
- guanosine [extracellular space] ⇌ guanosine [cytosol]. guanosine facilated transport in cytosol, encoded by Slc29a2 or LOC100754792.
- H+ [extracellular space] + guanosine [extracellular space] ⇌ H+ [cytosol] + guanosine [cytosol]. Guanosine Transport in via Proton Symport Reversible, no gene assigned.
- sodium [extracellular space] + guanosine [extracellular space] ⇌ sodium [cytosol] + guanosine [cytosol]. guanosine transport in via sodium symport, encoded by Slc28a2.
- 2 sodium [extracellular space] + guanosine [extracellular space] → 2 sodium [cytosol] + guanosine [cytosol]. guanosine transport in via sodium (1:2) symport, encoded by LOC100758335.
- gt1a [cytosol] ⇌ gt1a [extracellular space]. gt1a hs transport, no gene assigned.
- guanine [extracellular space] ⇌ guanine [cytosol]. Guanine transport, encoded by Slc29a2 or LOC100754792.
- hydrogen peroxide [extracellular space] ⇌ hydrogen peroxide [cytosol]. hydrogen peroxide transport via diffusion, no gene assigned.
- h2o [extracellular space] ⇌ h2o [cytosol]. H2O transport via diffusion, encoded by LOC100752599 or Aqp4 or Aqp10 or Aqp11 or Aqp9 or Aqp1 or Aqp7 or Aqp3 or Aqp8 or Aqp5 or Aqp2 or Aqp6 or Mip.
- atp c10h12n5o13p3 [cytosol] + h2o [cytosol] + hyocholic acid-24glucuronide, hca-24g [cytosol] → H+ [cytosol] + phosphate [cytosol] + adp c10h12n5o10p2 [cytosol] + hyocholic acid-24glucuronide, hca-24g [extracellular space]. Glucuronidated bile acid excretion (HCA-24G), encoded by Abcc3 or Abcb11 or Abcc2 or Abcg2.
- atp c10h12n5o13p3 [cytosol] + h2o [cytosol] + hyocholic acid-6glucuronide, hca-6g [cytosol] → H+ [cytosol] + phosphate [cytosol] + adp c10h12n5o10p2 [cytosol] + hyocholic acid-6glucuronide, hca-6g [extracellular space]. Glucuronidated bile acid excretion (HCA-6G), encoded by Abcc3 or Abcb11 or Abcc2 or Abcg2.
- umbelliferone; 7-hydroxy-2h-1-benzopyran-2-one [extracellular space] ⇌ umbelliferone; 7-hydroxy-2h-1-benzopyran-2-one [cytosol]. xenobiotic transport, no gene assigned.
- atp c10h12n5o13p3 [cytosol] + h2o [cytosol] + hyodeoxycholic acid-24glucuronide, hdca-24g [cytosol] → H+ [cytosol] + phosphate [cytosol] + adp c10h12n5o10p2 [cytosol] + hyodeoxycholic acid-24glucuronide, hdca-24g [extracellular space]. Glucuronidated bile acid excretion (HDCA-24G), encoded by Abcc3 or Abcb11 or Abcc2 or Abcg2.
- hyodeoxycholic acid-24glucuronide, hdca-24g [cytosol] ⇌ hyodeoxycholic acid-24glucuronide, hdca-24g [endoplasmic reticulum]. Glucuronidated Compound Transport (HDCA-24G), no gene assigned.
- atp c10h12n5o13p3 [cytosol] + h2o [cytosol] + hyodeoxycholic acid-6glucuronide, hdca-6g [cytosol] → H+ [cytosol] + phosphate [cytosol] + adp c10h12n5o10p2 [cytosol] + hyodeoxycholic acid-6glucuronide, hdca-6g [extracellular space]. Glucuronidated bile acid excretion (HDCA-6G), encoded by Abcc3 or Abcb11 or Abcc2 or Abcg2.
- sodium [extracellular space] + trans-hexadec-2-enoyl carnitine [extracellular space] → sodium [cytosol] + trans-hexadec-2-enoyl carnitine [cytosol]. Uptake via Octn2 Transporter into Extracellular Space, encoded by LOC100755796.
- 4,17 dihydroxy estradiol [cytosol] ⇌ 4,17 dihydroxy estradiol [extracellular space]. hydroxylated estrogen derivative transport, no gene assigned.
- atp c10h12n5o13p3 [cytosol] + h2o [cytosol] + behenate, docosanoate [cytosol] → H+ [cytosol] + phosphate [cytosol] + adp c10h12n5o10p2 [cytosol] + behenate, docosanoate [extracellular space]. HMR 0317, encoded by Abca1.
- d-glucosyl-n-acylsphingosine [cytosol] ⇌ d-glucosyl-n-acylsphingosine [extracellular space]. HMR 0770, encoded by Gltp.
- h2o [lysosome] + ATP [lysosome] + d-glucosyl-n-acylsphingosine [extracellular space] → H+ [lysosome] + ADP [lysosome] + phosphate [lysosome] + d-glucosyl-n-acylsphingosine [lysosome]. Endocytosis of Glucosylceramide, no gene assigned.
- h2o [endoplasmic reticulum] + atp c10h12n5o13p3 [endoplasmic reticulum] + bilirubin monoglucuronide [endoplasmic reticulum] → H+ [endoplasmic reticulum] + adp c10h12n5o10p2 [endoplasmic reticulum] + phosphate [endoplasmic reticulum] + bilirubin monoglucuronide [extracellular space]. HMR 1897, encoded by Abcc2 or Abcc1.
- 2 sodium [extracellular space] + deoxyguanosine [extracellular space] → 2 sodium [cytosol] + deoxyguanosine [cytosol]. HMR 6359, encoded by LOC100758335.
- 2 sodium [extracellular space] + deoxyuridine [extracellular space] → 2 sodium [cytosol] + deoxyuridine [cytosol]. HMR 6362, encoded by LOC100758335.
- 2 sodium [extracellular space] + deoxyadenosine [extracellular space] → 2 sodium [cytosol] + deoxyadenosine [cytosol]. HMR 6363, encoded by LOC100758335.
- 2 sodium [extracellular space] + deoxycytidine [extracellular space] → 2 sodium [cytosol] + deoxycytidine [cytosol]. HMR 6364, encoded by LOC100758335.
- 2 sodium [extracellular space] + deoxyinosine [extracellular space] → 2 sodium [cytosol] + deoxyinosine [cytosol]. HMR 6365, encoded by LOC100758335.
- d-serine [extracellular space] → d-serine [cytosol]. HMR 9191, encoded by Slc7a10 or Slc3a2.
- 2 sodium [extracellular space] + biotin [extracellular space] → 2 sodium [cytosol] + biotin [cytosol]. HMR 9609, encoded by Slc5a6.
- sodium [extracellular space] + succinate [extracellular space] → succinate [cytosol] + sodium [cytosol]. Na+/succinate symporter, encoded by Slc13a2.
- 2 sodium [extracellular space] + succinate [extracellular space] ⇌ succinate [cytosol] + 2 sodium [cytosol]. succinate transport via sodium symport, encoded by Slc13a2 or Slc13a3.
- H+ [extracellular space] + creatinine [extracellular space] ⇌ H+ [cytosol] + creatinine [cytosol]. Creatine transport, extracellular, encoded by LOC100774248.
- sodium [extracellular space] + Taurolithocholic acid 3-sulfate [extracellular space] → sodium [cytosol] + Taurolithocholic acid 3-sulfate [cytosol]. HMR 9621, encoded by Slc10a6.
- 4-hydroxyphenylacetate [cytosol] ⇌ 4-hydroxyphenylacetate [extracellular space]. hydroxyphenylacetate transport via diffusion, no gene assigned.
- heparan sulfate proteoglycan [Golgi apparatus] → heparan sulfate proteoglycan [extracellular space]. heparan sulfate transport, golgi to extracellular, no gene assigned.
- hydroxylated taxol [extracellular space] ⇌ hydroxylated taxol [cytosol]. xenobiotic transport, no gene assigned.
- hypoxanthine [extracellular space] ⇌ hypoxanthine [cytosol]. Hypoxanthine transport, encoded by Slc29a2 or LOC100754792.
- l-iduronate [extracellular space] ⇌ l-iduronate [cytosol]. L-iduronate transport, extracellular, no gene assigned.
- indole 3 acetate c10h8no2 [cytosol] ⇌ indole 3 acetate c10h8no2 [extracellular space]. Transport of Indole-3-Acetate, no gene assigned.
- inosine [extracellular space] ⇌ inosine [cytosol]. Inosine transport (diffusion), encoded by Slc29a2 or LOC100754792.
- H+ [extracellular space] + inosine [extracellular space] ⇌ H+ [cytosol] + inosine [cytosol]. Inosine Transport in via Proton Symport, Reversible, encoded by LOC100758335.
- sodium [extracellular space] + inosine [extracellular space] → sodium [cytosol] + inosine [cytosol]. inosine transport in via sodium symport, encoded by LOC100758335 or Slc28a2.
- 2 sodium [extracellular space] + inosine [extracellular space] → 2 sodium [cytosol] + inosine [cytosol]. inosine transport in via sodium (1:2) symport, encoded by LOC100758335.
- H+ [extracellular space] + myo-inositol [extracellular space] ⇌ H+ [cytosol] + myo-inositol [cytosol]. inositol transport in via proton symport, encoded by LOC100750437.
- sodium [extracellular space] + myo-inositol [extracellular space] ⇌ sodium [cytosol] + myo-inositol [cytosol]. inositol transport via sodium symport, encoded by Slc5a3.
- 2 sodium [extracellular space] + myo-inositol [extracellular space] ⇌ 2 sodium [cytosol] + myo-inositol [cytosol]. inositol transport via sodium symport, encoded by Slc5a11.
- keratan sulfate ii (core 2-linked) [Golgi apparatus] → keratan sulfate ii (core 2-linked) [extracellular space]. keratan sulfate II (core2) transport, golgi to extracellular, no gene assigned.
- keratan sulfate ii (core 4-linked) [Golgi apparatus] → keratan sulfate ii (core 4-linked) [extracellular space]. keratan sulfate II (core4) transport, golgi to extracellular, no gene assigned.
- atp c10h12n5o13p3 [cytosol] + h2o [cytosol] + lithocholic acid-24glucuronide, cdca-24g [cytosol] → H+ [cytosol] + phosphate [cytosol] + adp c10h12n5o10p2 [cytosol] + lithocholic acid-24glucuronide, cdca-24g [extracellular space]. Glucuronidated bile acid excretion (LCA-24G), encoded by Abcc3 or Abcb11 or Abcc2 or Abcg2.
- atp c10h12n5o13p3 [cytosol] + h2o [cytosol] + lithocholic acid-3glucuronide, cdca-3g [cytosol] → H+ [cytosol] + phosphate [cytosol] + adp c10h12n5o10p2 [cytosol] + lithocholic acid-3glucuronide, cdca-3g [extracellular space]. Glucuronidated bile acid excretion (LCA-3G), encoded by Abcc3 or Abcb11 or Abcc2 or Abcg2.
- lactose c12h22o11 [Golgi apparatus] → lactose c12h22o11 [extracellular space]. lactose transport from Golgi to extracellular (via vesicle), no gene assigned.
- lactose [cytosol] ⇌ lactose c12h22o11 [extracellular space]. SameRxns039, no gene assigned.
- atp c10h12n5o13p3 [cytosol] + h2o [cytosol] + leukotriene c4 er [extracellular space] → H+ [cytosol] + phosphate [cytosol] + adp c10h12n5o10p2 [cytosol] + leukotriene c4 er [cytosol]. Leukotriene Transport by ABCa8, encoded by LOC100773221.
- leukotriene c4 er [extracellular space] ⇌ leukotriene c4 er [cytosol]. Organic anion transporter 5 Utilized transport, encoded by LOC100758921.
- leukotriene e4 cytosol [extracellular space] ⇌ leukotriene e4 cytosol [cytosol]. leukotriene E4 transport, encoded by Lst1.
- limnen c [extracellular space] ⇌ limnen c [cytosol]. xenobiotic transport, no gene assigned.
- sodium [cytosol] + linoelaidyl carnitine [cytosol] → sodium [extracellular space] + 6z,9z-octadecadienoylcarnitine [extracellular space]. Transport of 6Z,9Z-Octadecadienoylcarnitine, encoded by LOC100755796.
- lysophosphatidylcholine [extracellular space] ⇌ lysophosphatidylcholine [cytosol]. lysophosphatidylcholine transport, encoded by Mfsd2a or Mfsd2b.
- monoacylglycerol 2 [extracellular space] ⇌ monoacylglycerol 2 [cytosol]. monoacylglycerol 2 transport, no gene assigned.
- (s)-malate(2-) [extracellular space] ⇌ (s)-malate(2-) [cytosol]. Transport of L-malate, no gene assigned.
- maltose c12h22o11 [extracellular space] ⇌ maltose c12h22o11 [cytosol]. maltose transport (uniport), encoded by LOC100770570.
- d-mannose [extracellular space] ⇌ d-mannose [cytosol]. mannose transport (uniport), encoded by Slc2a1 or Slc2a2 or LOC100770570.
- sodium [extracellular space] + d-mannose [extracellular space] ⇌ d-mannose [cytosol] + sodium [cytosol]. D-mannose transport via sodium cotransport, encoded by Slc5a10 or Slc5a9.
- methanol [extracellular space] ⇌ methanol [cytosol]. Methanol diffusion, no gene assigned.
- atp c10h12n5o13p3 [cytosol] + h2o [cytosol] + metanephrine [cytosol] → H+ [cytosol] + phosphate [cytosol] + adp c10h12n5o10p2 [cytosol] + metanephrine [extracellular space]. metanephrine secretion via secretory vesicle (ATP driven), no gene assigned.
- 3-mercaptolactate-cysteine disulfide [cytosol] → 3-mercaptolactate-cysteine disulfide [extracellular space]. 3-mercaptolactate-cysteine disulfide transport, extracellular, no gene assigned.
- n-methylhistamine [cytosol] ⇌ n(tele)-methylhistaminium [extracellular space]. Facilitated Diffusion Through Uniport Oct1 into Extracellular Space, no gene assigned.
- methylglyoxal [cytosol] → methylglyoxal [extracellular space]. Methylglyoxal transport (cytosol to extracellular), no gene assigned.
- sodium [extracellular space] + nicotinate [extracellular space] ⇌ sodium [cytosol] + nicotinate [cytosol]. Nicotinate Transport by Smct1, encoded by Slc5a8.
- sodium [extracellular space] ⇌ sodium [cytosol]. sodium transport (uniport), encoded by Slc5a1 or Slc5a5.
- H+ [extracellular space] + sodium [cytosol] ⇌ H+ [cytosol] + sodium [extracellular space]. sodium proton antiporter (H:NA is 1:1), encoded by Slc9a1 or Slc9a2 or Slc9a3 or Slc9a4 or Slc9a5 or Slc9a6 or Slc9a7 or Slc9a8 or Slc9a9.